Methionine and cysteine metabolism in Clostridium botulinum Ba4 str 657
Subsystem of AGORA2 Clostridium botulinum Ba4 str 657, a genome-scale metabolic model of Clostridium botulinum Ba4 str 657, version 2.01. It holds 23 reactions and 33 genes.

reaction | equation | compartment | EC | gene rule | PMID
HSST: homoserine O-succinyltransferase | L-homoserine + Succinyl-CoA => CoA + O-Succinyl-L-homoserine | cytosol | 2.3.1.46 | 515621.3.2273.peg | -
SHSL2: O-succinylhomoserine lyase (H2S), irreversible | Hydrogen sulfide + O-Succinyl-L-homoserine => H+ + L-homocysteine + Succinate | cytosol | 4.2.99.9 | CLJ_RS11355 | -
AHC: Adenosylhomocysteinase | S-Adenosyl-L-homocysteine + H2O <=> Adenosine + L-homocysteine | cytosol | 3.3.1.1 | WP_003360445.1 or WP_003361097.1 | -
AHSERL3: O-Acetyl-L-homoserine acetate-lyase | O-Acetyl-L-homoserine + Reduced thioredoxin + thiosulfate(2-) <=> Acetate + H+ + L-homocysteine + Sulfite + Oxidized thioredoxin | cytosol | 2.5.1.49 | CLJ_RS11355 | -
CYSS3r: cysteine synthase (Thiosulfate) | O-Acetyl-L-serine + Reduced thioredoxin + thiosulfate(2-) <=> Acetate + L-cysteine + H+ + Sulfite + Oxidized thioredoxin | cytosol | 2.5.1.47 | WP_012721133.1 or CLJ_RS02645 or CLJ_RS07385 | -
CYSDS: Cysteine Desulfhydrase | L-cysteine + H2O => Hydrogen sulfide + Ammonium + Pyruvate | cytosol | 4.4.1.1 | CLJ_RS05280 or (CLJ_RS11875 or WP_003362283.1 or WP_012720495.1 or CLJ_RS08810) | -
AHSERL2: O-acetylhomoserine (thiol)-lyase | O-Acetyl-L-homoserine + Hydrogen sulfide => Acetate + H+ + L-homocysteine | cytosol | 2.5.1.49 | 515621.3.2275.peg | -
CYSTS: Cystathionine Beta-Synthase | L-homocysteine + L-serine => L-cystathionine + H2O | cytosol | 4.2.1.22 | 515621.3.1029_8.peg or 515621.3.1446_5.peg or 515621.3.506_5.peg | -
CYSTGL: Cystathionine G-Lyase | L-cystathionine + H2O => 2-Oxobutanoate + L-cysteine + Ammonium | cytosol | 4.4.1.1 | CLJ_RS05280 | -
CYSTL: cystathionine b-lyase | L-cystathionine + H2O => L-homocysteine + Ammonium + Pyruvate | cytosol | 4.4.1.8 | 515621.3.1744_18.peg | -
METS: Methionine Synthase | 5-Methyltetrahydrofolate + L-homocysteine => H+ + L-methionine + 5,6,7,8-Tetrahydrofolate | cytosol | 2.1.1.13 | 515621.3.1956.peg | -
METAT: Methionine Adenosyltransferase | ATP + H2O + L-methionine => S-Adenosyl-L-methionine + phosphate + Diphosphate | cytosol | 2.5.1.6 | CLJ_RS00080 or CLJ_RS02450 | -
AMETDNAMT: S-Adenosyl-L-methionine DNA cytosine-5--methyltransferase | S-Adenosyl-L-methionine + DNA cytosine => S-Adenosyl-L-homocysteine + DNA 5-methylcytosine + H+ | cytosol | - | CLJ_RS05285 | -
AHCYSNS_r: S-adenosylhomocysteine nucleosidase reversible | S-Adenosyl-L-homocysteine + H2O <=> Adenine + S-Ribosyl-L-homocysteine | cytosol | 3.2.2.9 | CLJ_RS09105 and CLJ_RS09105 | -
RHCCE: S-ribosylhomocysteine cleavage enzyme | S-Ribosyl-L-homocysteine => 4,5-dihydroxy-2,3-pentanedione + L-homocysteine | cytosol | 4.4.1.21 | CLJ_RS05275 | -
AMTH3A3CPT: S-adenosyl-L-methionine:S-adenosyl-L-methionine 3-amino-3-carboxypropyltransferase | 3 S-Adenosyl-L-methionine <=> 3 5-Methylthioadenosine + 4 H+ + Nicotianamine | cytosol | - | CLJ_RS07385 or CLJ_RS02645 or WP_012721133.1 | -
METSOXR1r: L-methionine-S-oxide reductase, reversible | L-Methionine Sulfoxide + Reduced thioredoxin <=> H2O + L-methionine + Oxidized thioredoxin | cytosol | 1.8.4.13, 1.8.4.14 | CLJ_RS08760 or CLJ_RS11655 | -
CYSS: cysteine synthase | O-Acetyl-L-serine + Hydrogen sulfide => Acetate + L-cysteine + H+ | cytosol | 2.5.1.47 | 515621.3.1029_8.peg or 515621.3.1446_5.peg or 515621.3.506_5.peg | -
HMR_6515: 3-Mercaptopyruvate:Cyanide Sulfurtransferase | 3-mercaptopyruvate + Sulfite => Pyruvate + thiosulfate(2-) | cytosol | 2.8.1.2 | CLJ_RS13320 | -
MCLOR: 3-Mercaptolactate:NAD+ Oxidoreductase | 3-Mercaptolactate + NAD+ <=> H+ + 3-mercaptopyruvate + NADH | cytosol | 1.1.1.27 | CLJ_RS09310 or WP_003360745.1 | -
MCPST: 3-Mercaptopyruvate Sulfurtransferase | hydrogen cyanide + 3-mercaptopyruvate => H+ + Pyruvate + thiocyanate | cytosol | 2.8.1.2 | CLJ_RS13320 | -
SERATi: Serine acetyltransferase (EC 2.3.1.30) | Acetyl-CoA + L-serine => O-Acetyl-L-serine + CoA | cytosol | 2.3.1.30 | 515621.3.2573_4.peg or 515621.3.3607_3.peg or 515621.3.507_1.peg | -
r0060: L-Serine Ammonia-Lyase Ec:4.3.1.17 | L-serine => Ammonium + Pyruvate | cytosol | 4.3.1.17 | CLJ_RS07550 and CLJ_RS07545 | -

Genes: WP_003360445.1, WP_003361097.1, CLJ_RS09105, 515621.3.2275.peg, CLJ_RS11355, CLJ_RS05285, CLJ_RS07385, CLJ_RS02645, WP_012721133.1, CLJ_RS05280, CLJ_RS11875, WP_003362283.1, WP_012720495.1, CLJ_RS08810, 515621.3.1029_8.peg, 515621.3.1446_5.peg, 515621.3.506_5.peg, 515621.3.1744_18.peg, CLJ_RS13320, 515621.3.2273.peg, CLJ_RS09310, WP_003360745.1, CLJ_RS00080, CLJ_RS02450, 515621.3.1956.peg, CLJ_RS08760, CLJ_RS11655, CLJ_RS05275, 515621.3.2573_4.peg, 515621.3.3607_3.peg, 515621.3.507_1.peg, CLJ_RS07550, CLJ_RS07545